blankName (saracardoso/Metabolic_Models): Transport reactions (part 11 of 23)
Organism: Homo sapiens
4034 reactions and 586 genes.

1509. MAR00391
   10,13,16,19-docosatetraenoic acid [cytosol] + ATP [cytosol] + H2O [cytosol] => 10,13,16,19-docosatetraenoic acid [extracellular] + ADP [cytosol] + H+ [cytosol] + Pi [cytosol]
   Genes: ABCA1

1510. MAR00436
   10,13,16-docosatriynoic acid [extracellular] => 10,13,16-docosatriynoic acid [cytosol]
   Genes: SLC27A6 or FABP3 or SLC27A1 or CD36 or SLC27A3 or FABP2 or FABP1 or FABP7 or FABP5 or SLC27A4 or FABP6 or FABP4 or FABP12 or FABP9 Closed in the default model.

1511. MAR00439
   10,13,16-docosatriynoic acid [cytosol] + ATP [cytosol] + H2O [cytosol] => 10,13,16-docosatriynoic acid [extracellular] + ADP [cytosol] + H+ [cytosol] + Pi [cytosol]
   Genes: ABCA1

1512. MAR00392
   12,15,18,21-tetracosatetraenoic acid [extracellular] => 12,15,18,21-tetracosatetraenoic acid [cytosol]
   Genes: SLC27A6 or FABP3 or SLC27A1 or CD36 or SLC27A3 or FABP2 or FABP1 or FABP7 or FABP5 or SLC27A4 or FABP6 or FABP4 or FABP12 or FABP9 Closed in the default model.

1513. MAR00395
   12,15,18,21-tetracosatetraenoic acid [cytosol] + ATP [cytosol] + H2O [cytosol] => 12,15,18,21-tetracosatetraenoic acid [extracellular] + ADP [cytosol] + H+ [cytosol] + Pi [cytosol]
   Genes: ABCA1

1514. MAR00384
   13,16,19-docosatrienoic acid [extracellular] => 13,16,19-docosatrienoic acid [cytosol]
   Genes: SLC27A6 or FABP3 or SLC27A1 or CD36 or SLC27A3 or FABP2 or FABP1 or FABP7 or FABP5 or SLC27A4 or FABP6 or FABP4 or FABP12 or FABP9 Closed in the default model.

1515. MAR00387
   13,16,19-docosatrienoic acid [cytosol] + ATP [cytosol] + H2O [cytosol] => 13,16,19-docosatrienoic acid [extracellular] + ADP [cytosol] + H+ [cytosol] + Pi [cytosol]
   Genes: ABCA1

1516. MAR00232
   7-palmitoleic acid [extracellular] => 7-palmitoleic acid [cytosol]
   Genes: SLC27A6 or FABP3 or SLC27A1 or CD36 or SLC27A3 or FABP2 or FABP1 or FABP7 or FABP5 or SLC27A4 or FABP6 or FABP4 or FABP12 or FABP9 Closed in the default model.

1517. MAR00235
   7-palmitoleic acid [cytosol] + ATP [cytosol] + H2O [cytosol] => 7-palmitoleic acid [extracellular] + ADP [cytosol] + H+ [cytosol] + Pi [cytosol]
   Genes: ABCA1 Closed in the default model.

1518. MAR00300
   8,11-eicosadienoic acid [extracellular] => 8,11-eicosadienoic acid [cytosol]
   Genes: SLC27A6 or FABP3 or SLC27A1 or CD36 or SLC27A3 or FABP2 or FABP1 or FABP7 or FABP5 or SLC27A4 or FABP6 or FABP4 or FABP12 or FABP9 Closed in the default model.

1519. MAR00303
   8,11-eicosadienoic acid [cytosol] + ATP [cytosol] + H2O [cytosol] => 8,11-eicosadienoic acid [extracellular] + ADP [cytosol] + H+ [cytosol] + Pi [cytosol]
   Genes: ABCA1

1520. MAR00296
   9-eicosenoic acid [extracellular] => 9-eicosenoic acid [cytosol]
   Genes: SLC27A6 or FABP3 or SLC27A1 or CD36 or SLC27A3 or FABP2 or FABP1 or FABP7 or FABP5 or SLC27A4 or FABP6 or FABP4 or FABP12 or FABP9 Closed in the default model.

1521. MAR00299
   9-eicosenoic acid [cytosol] + ATP [cytosol] + H2O [cytosol] => 9-eicosenoic acid [extracellular] + ADP [cytosol] + H+ [cytosol] + Pi [cytosol]
   Genes: ABCA1

1522. MAR00244
   9-heptadecylenic acid [extracellular] => 9-heptadecylenic acid [cytosol]
   Genes: SLC27A6 or FABP3 or SLC27A1 or CD36 or SLC27A3 or FABP2 or FABP1 or FABP7 or FABP5 or SLC27A4 or FABP6 or FABP4 or FABP12 or FABP9 Closed in the default model.

1523. MAR00247
   9-heptadecylenic acid [cytosol] + ATP [cytosol] + H2O [cytosol] => 9-heptadecylenic acid [extracellular] + ADP [cytosol] + H+ [cytosol] + Pi [cytosol]
   Genes: ABCA1

1524. MAR00412
   adrenic acid [extracellular] => adrenic acid [cytosol]
   Genes: SLC27A6 or FABP3 or SLC27A1 or CD36 or SLC27A3 or FABP2 or FABP1 or FABP7 or FABP5 or SLC27A4 or FABP6 or FABP4 or FABP12 or FABP9 Closed in the default model.

1525. MAR00415
   adrenic acid [cytosol] + ATP [cytosol] + H2O [cytosol] => ADP [cytosol] + adrenic acid [extracellular] + H+ [cytosol] + Pi [cytosol]
   Genes: ABCA1

1526. MAR08944, EC 6.2.1.-
   adrenic acid [extracellular] + Na+ [extracellular] => adrenic acid [cytosol] + Na+ [cytosol]
   Genes: SLC27A6 or SLC27A1 or SLC27A3 or SLC27A4
   MetaNetX MNXR99457 Closed in the default model.

1527. MAR00312
   behenic acid [extracellular] => behenic acid [cytosol]
   Genes: SLC27A6 or FABP3 or SLC27A1 or CD36 or SLC27A3 or FABP2 or FABP1 or FABP7 or FABP5 or SLC27A4 or FABP6 or FABP4 or FABP12 or FABP9

1528. MAR00317
   ATP [cytosol] + behenic acid [cytosol] + H2O [cytosol] => ADP [cytosol] + behenic acid [extracellular] + H+ [cytosol] + Pi [cytosol]
   Genes: ABCA1 Closed in the default model.

1529. MAR00340
   cerotic acid [extracellular] => cerotic acid [cytosol]
   Genes: SLC27A6 or FABP3 or SLC27A1 or CD36 or SLC27A3 or FABP2 or FABP1 or FABP7 or FABP5 or SLC27A4 or FABP6 or FABP4 or FABP12 or FABP9 Closed in the default model.

1530. MAR00343
   ATP [cytosol] + cerotic acid [cytosol] + H2O [cytosol] => ADP [cytosol] + cerotic acid [extracellular] + H+ [cytosol] + Pi [cytosol]
   Genes: ABCA1

1531. MAR00322
   cis-cetoleic acid [extracellular] => cis-cetoleic acid [cytosol]
   Genes: SLC27A6 or FABP3 or SLC27A1 or CD36 or SLC27A3 or FABP2 or FABP1 or FABP7 or FABP5 or SLC27A4 or FABP6 or FABP4 or FABP12 or FABP9 Closed in the default model.

1532. MAR00325
   ATP [cytosol] + cis-cetoleic acid [cytosol] + H2O [cytosol] => ADP [cytosol] + cis-cetoleic acid [extracellular] + H+ [cytosol] + Pi [cytosol]
   Genes: ABCA1

1533. MAR00318
   cis-erucic acid [extracellular] => cis-erucic acid [cytosol]
   Genes: SLC27A6 or FABP3 or SLC27A1 or CD36 or SLC27A3 or FABP2 or FABP1 or FABP7 or FABP5 or SLC27A4 or FABP6 or FABP4 or FABP12 or FABP9

1534. MAR00321
   ATP [cytosol] + cis-erucic acid [cytosol] + H2O [cytosol] => ADP [cytosol] + cis-erucic acid [extracellular] + H+ [cytosol] + Pi [cytosol]
   Genes: ABCA1 Closed in the default model.

1535. MAR00292
   cis-gondoic acid [extracellular] => cis-gondoic acid [cytosol]
   Genes: SLC27A6 or FABP3 or SLC27A1 or CD36 or SLC27A3 or FABP2 or FABP1 or FABP7 or FABP5 or SLC27A4 or FABP6 or FABP4 or FABP12 or FABP9 Closed in the default model.

1536. MAR00295
   ATP [cytosol] + cis-gondoic acid [cytosol] + H2O [cytosol] => ADP [cytosol] + cis-gondoic acid [extracellular] + H+ [cytosol] + Pi [cytosol]
   Genes: ABCA1

1537. Transport of 11-Cis-Eicosenoate, Active (MAR11577)
   ATP [cytosol] + cis-gondoic acid [extracellular] + H2O [cytosol] => ADP [cytosol] + cis-gondoic acid [cytosol] + H+ [cytosol] + Pi [cytosol]
   Genes: SLC27A5 or SLC27A6 or SLC27A1 or SLC27A2 or SLC27A3 or SLC27A4
   Evidence: PMID 16868315, 17901542, 16357361, 17495600 Closed in the default model.

1538. MAR00258
   cis-vaccenic acid [extracellular] => cis-vaccenic acid [cytosol]
   Genes: SLC27A6 or FABP3 or SLC27A1 or CD36 or SLC27A3 or FABP2 or FABP1 or FABP7 or FABP5 or SLC27A4 or FABP6 or FABP4 or FABP12 or FABP9 Closed in the default model.

1539. MAR00261
   ATP [cytosol] + cis-vaccenic acid [cytosol] + H2O [cytosol] => ADP [cytosol] + cis-vaccenic acid [extracellular] + H+ [cytosol] + Pi [cytosol]
   Genes: ABCA1

1540. MAR00376
   DHA [extracellular] => DHA [cytosol]
   Genes: SLC27A6 or FABP3 or SLC27A1 or CD36 or SLC27A3 or FABP2 or FABP1 or FABP7 or FABP5 or SLC27A4 or FABP6 or FABP4 or FABP12 or FABP9 Closed in the default model.

1541. MAR00379
   ATP [cytosol] + DHA [cytosol] + H2O [cytosol] => ADP [cytosol] + DHA [extracellular] + H+ [cytosol] + Pi [cytosol]
   Genes: ABCA1

1542. MAR08945, EC 6.2.1.-
   DHA [extracellular] + Na+ [extracellular] => DHA [cytosol] + Na+ [cytosol]
   Genes: SLC27A6 or SLC27A1 or SLC27A3 or SLC27A4
   MetaNetX MNXR99458 Closed in the default model.

1543. MAR00364
   DPA [extracellular] => DPA [cytosol]
   Genes: SLC27A6 or FABP3 or SLC27A1 or CD36 or SLC27A3 or FABP2 or FABP1 or FABP7 or FABP5 or SLC27A4 or FABP6 or FABP4 or FABP12 or FABP9 Closed in the default model.

1544. MAR00367
   ATP [cytosol] + DPA [cytosol] + H2O [cytosol] => ADP [cytosol] + DPA [extracellular] + H+ [cytosol] + Pi [cytosol]
   Genes: ABCA1

1545. MAR00282
   eicosanoate [extracellular] => eicosanoate [cytosol]
   Genes: SLC27A6 or FABP3 or SLC27A1 or CD36 or SLC27A3 or FABP2 or FABP1 or FABP7 or FABP5 or SLC27A4 or FABP6 or FABP4 or FABP12 or FABP9 Closed in the default model.

1546. MAR00287
   ATP [cytosol] + eicosanoate [cytosol] + H2O [cytosol] => ADP [cytosol] + eicosanoate [extracellular] + H+ [cytosol] + Pi [cytosol]
   Genes: ABCA1

1547. MAR08942, EC 6.2.1.-
   eicosanoate [extracellular] + Na+ [extracellular] => eicosanoate [cytosol] + Na+ [cytosol]
   Genes: SLC27A6 or SLC27A1 or SLC27A3 or SLC27A4
   MetaNetX MNXR99455 Closed in the default model.

1548. Uptake of Arachidate (MAR07807)
   ATP [cytosol] + CoA [cytosol] + eicosanoate [extracellular] => AMP [cytosol] + eicosanoyl-CoA [cytosol] + PPi [cytosol]
   Evidence: PMID 10518211, 20086080, 12856180, 26635907
   Rhea 46209, 46208; MetaNetX MNXR95919 Closed in the default model.

1549. Fatty Acid Intracellular Transport (MAR00075)
   eicosanoyl-CoA [cytosol] => eicosanoyl-CoA [peroxisome]
   MetaNetX MNXR95914 Closed in the default model.

1550. MAR00266
   elaidate [extracellular] => elaidate [cytosol]
   Genes: SLC27A6 or FABP3 or SLC27A1 or CD36 or SLC27A3 or FABP2 or FABP1 or FABP7 or FABP5 or SLC27A4 or FABP6 or FABP4 or FABP12 or FABP9
   Evidence: PMID 12856180, 12883891, 11023036, 1554704, 18021224, 4553030, 793184, 8725559, 8781017, 12739169
   MetaNetX MNXR97915 Closed in the default model.

1551. MAR00269
   ATP [cytosol] + elaidate [cytosol] + H2O [cytosol] => ADP [cytosol] + elaidate [extracellular] + H+ [cytosol] + Pi [cytosol]
   Genes: ABCA1
   Evidence: PMID 16858612
   MetaNetX MNXR105491

1552. MAR00360
   EPA [extracellular] => EPA [cytosol]
   Genes: SLC27A6 or FABP3 or SLC27A1 or CD36 or SLC27A3 or FABP2 or FABP1 or FABP7 or FABP5 or SLC27A4 or FABP6 or FABP4 or FABP12 or FABP9 Closed in the default model.

1553. MAR00363
   ATP [cytosol] + EPA [cytosol] + H2O [cytosol] => ADP [cytosol] + EPA [extracellular] + H+ [cytosol] + Pi [cytosol]
   Genes: ABCA1

1554. MAR02575
   EPA [cytosol] <=> EPA [peroxisome]

1555. MAR02564
   EPA [cytosol] <=> EPA [nucleus]

1556. MAR02585, EC 1.14.99.1
   EPA + H+ + NADPH + O2 => (18R)-HEPE + H2O + NADP+  (cytosol)
   Genes: PTGS2 or PTGS1

1557. Transport (ATP-Dependent) into Extracellular Space (MAR11792), EC 3.6.3.44
   (18R)-HEPE [cytosol] + ATP [cytosol] + H2O [cytosol] => ADP [cytosol] + H+ [cytosol] + Pi [cytosol] + (18R)-HEPE [extracellular]
   Genes: ABCC1 or ABCC4
   Evidence: PMID 18353444, 23945567

1558. MAR02569
   EPA [cytosol] <=> EPA [endoplasmic reticulum]

1559. MAR00308
   henicosanoic acid [extracellular] => henicosanoic acid [cytosol]
   Genes: SLC27A6 or FABP3 or SLC27A1 or CD36 or SLC27A3 or FABP2 or FABP1 or FABP7 or FABP5 or SLC27A4 or FABP6 or FABP4 or FABP12 or FABP9 Closed in the default model.

1560. MAR00311
   ATP [cytosol] + H2O [cytosol] + henicosanoic acid [cytosol] => ADP [cytosol] + H+ [cytosol] + henicosanoic acid [extracellular] + Pi [cytosol]
   Genes: ABCA1 Closed in the default model.

1561. MAR00187
   lauric acid [extracellular] => lauric acid [cytosol]
   Genes: SLC27A6 or FABP3 or SLC27A1 or CD36 or SLC27A3 or FABP2 or FABP1 or FABP7 or FABP5 or SLC27A4 or FABP6 or FABP4 or FABP12 or FABP9
   Evidence: PMID 12856180, 12883891, 11023036, 1554704, 18021224, 4553030, 793184, 8725559, 8781017, 12739169
   MetaNetX MNXR97211 Closed in the default model.

1562. MAR00190
   ATP [cytosol] + H2O [cytosol] + lauric acid [cytosol] => ADP [cytosol] + H+ [cytosol] + lauric acid [extracellular] + Pi [cytosol]
   Genes: CA12 or CA2 or CA9 or CA14 or CA6 or CA1 or NAE1 or CA3 or ABCA1 or AP1G1 or CA4 or CA7 or CA5B or CA5A or CA8 or CA13
   Evidence: PMID 16858612
   MetaNetX MNXR105499

1563. MAR00330
   lignocerate [extracellular] => lignocerate [cytosol]
   Genes: SLC27A6 or FABP3 or SLC27A1 or CD36 or SLC27A3 or FABP2 or FABP1 or FABP7 or FABP5 or SLC27A4 or FABP6 or FABP4 or FABP12 or FABP9
   Evidence: PMID 12856180, 12883891, 11023036, 1554704, 18021224, 4553030, 793184, 8725559, 8781017, 12739169
   MetaNetX MNXR101065 Closed in the default model.

1564. MAR00335
   ATP [cytosol] + H2O [cytosol] + lignocerate [cytosol] => ADP [cytosol] + H+ [cytosol] + lignocerate [extracellular] + Pi [cytosol]
   Genes: ABCA1
   Evidence: PMID 16858612
   MetaNetX MNXR105494

1565. MAR08946, EC 6.2.1.-
   lignocerate [extracellular] + Na+ [extracellular] => lignocerate [cytosol] + Na+ [cytosol]
   Genes: SLC27A6 or SLC27A1 or SLC27A3 or SLC27A4
   MetaNetX MNXR99459 Closed in the default model.

1566. Lignocerate Transport by FATP (MAR09894)
   ATP [cytosol] + CoA [cytosol] + lignocerate [extracellular] => AMP [cytosol] + PPi [cytosol] + tetracosanoyl-CoA [cytosol]
   Genes: SLC27A1 or SLC27A2 Closed in the default model.

1567. MAR03019
   tetracosanoyl-CoA [cytosol] => tetracosanoyl-CoA [peroxisome]
   Genes: ABCD1 Closed in the default model.

1568. Transport of Lignocericyl Coenzyme A from Cytosol to Peroxisome. (MAR06596)
   ATP [cytosol] + H2O [cytosol] + tetracosanoyl-CoA [cytosol] => ADP [cytosol] + H+ [cytosol] + Pi [cytosol] + tetracosanoyl-CoA [peroxisome]
   Genes: ABCD1 and ABCD2
   Evidence: PMID 17039367, 11248239, 18854420
   MetaNetX MNXR101061 Closed in the default model.

1569. MAR00396
   linoleate [extracellular] => linoleate [cytosol]
   Genes: SLC27A6 or FABP3 or SLC27A1 or CD36 or SLC27A3 or FABP2 or FABP1 or FABP7 or FABP5 or SLC27A4 or FABP6 or FABP4 or FABP12 or FABP9
   Evidence: PMID 12883891, 12856180, 11023036, 1554704, 18021224, 4553030, 793184, 8725559, 8781017, 12739169
   MetaNetX MNXR101107 Closed in the default model.

1570. MAR00399
   ATP [cytosol] + H2O [cytosol] + linoleate [cytosol] => ADP [cytosol] + H+ [cytosol] + linoleate [extracellular] + Pi [cytosol]
   Genes: ABCA1
   Evidence: PMID 16858612
   MetaNetX MNXR105490

1571. Uptake of Linoleic Acid (MAR07152)
   ATP [cytosol] + CoA [cytosol] + linoleate [extracellular] => AMP [cytosol] + linoleoyl-CoA [cytosol] + PPi [cytosol]
   Genes: SLC27A4
   Evidence: PMID 10518211, 20086080, 12856180, 26635907
   MetaNetX MNXR101075 Closed in the default model.

1572. MAR03013
   ATP [cytosol] + H2O [cytosol] + linoleoyl-CoA [cytosol] => ADP [cytosol] + H+ [cytosol] + linoleoyl-CoA [peroxisome] + Pi [cytosol]
   Genes: IDH3G or PDZD4 or ABCD1 or SLC6A8 or PNCK or DUSP9 or SSR4 or SRPK3 or BCAP31 or PLXNB3 or L1CAM
   Evidence: PMID 18619829
   MetaNetX MNXR106314

1573. Transport Reaction (MAR02331), EC 2.3.1.15
   linoleoyl-CoA [cytosol] <=> linoleoyl-CoA [endoplasmic reticulum]
   Evidence: PMID 17466261
   MetaNetX MNXR105455

1574. MAR00236
   margaric acid [extracellular] => margaric acid [cytosol]
   Genes: SLC27A6 or FABP3 or SLC27A1 or CD36 or SLC27A3 or FABP2 or FABP1 or FABP7 or FABP5 or SLC27A4 or FABP6 or FABP4 or FABP12 or FABP9

1575. MAR00239
   ATP [cytosol] + H2O [cytosol] + margaric acid [cytosol] => ADP [cytosol] + H+ [cytosol] + margaric acid [extracellular] + Pi [cytosol]
   Genes: ABCA1 Closed in the default model.

1576. MAR00304
   mead acid [extracellular] => mead acid [cytosol]
   Genes: SLC27A6 or FABP3 or SLC27A1 or CD36 or SLC27A3 or FABP2 or FABP1 or FABP7 or FABP5 or SLC27A4 or FABP6 or FABP4 or FABP12 or FABP9 Closed in the default model.

1577. MAR00307
   ATP [cytosol] + H2O [cytosol] + mead acid [cytosol] => ADP [cytosol] + H+ [cytosol] + mead acid [extracellular] + Pi [cytosol]
   Genes: ABCA1

1578. MAR00195
   myristic acid [extracellular] => myristic acid [cytosol]
   Genes: SLC27A6 or FABP3 or SLC27A1 or CD36 or SLC27A3 or FABP2 or FABP1 or FABP7 or FABP5 or SLC27A4 or FABP6 or FABP4 or FABP12 or FABP9
   Evidence: PMID 12856180, 12883891, 11023036, 1554704, 18021224, 4553030, 793184, 8725559, 8781017, 12739169 Closed in the default model.

1579. MAR00198
   ATP [cytosol] + H2O [cytosol] + myristic acid [cytosol] => ADP [cytosol] + H+ [cytosol] + myristic acid [extracellular] + Pi [cytosol]
   Genes: ABCA1
   Evidence: PMID 16858612
   MetaNetX MNXR105500

1580. Uptake of Hexadecanoate (MAR08996)
   ATP [cytosol] + CoA [cytosol] + myristic acid [extracellular] => AMP [cytosol] + myristoyl-CoA [cytosol] + PPi [cytosol]
   Evidence: PMID 10518211, 20086080, 12856180, 26635907
   MetaNetX MNXR104970 Closed in the default model.

1581. MAR00017
   SMCFA-blood-pool => 0.125 butyrate + 0.125 decanoic acid + 0.125 heptylic acid + 0.125 hexanoic acid + 0.125 nonanoic acid + 0.125 octanoic acid + 0.125 undecylic acid + 0.125 valeric acid  (extracellular) Closed in the default model.

1582. MAR00179
   decanoic acid [extracellular] <=> decanoic acid [cytosol]
   Genes: SLC27A6 or FABP3 or SLC27A1 or CD36 or SLC27A3 or FABP2 or FABP1 or FABP7 or FABP5 or SLC27A4 or FABP6 or FABP4 or FABP12 or FABP9
   Evidence: PMID 12856180, 12883891, 11023036, 1554704, 18021224, 4553030, 793184, 8725559, 8781017, 12739169

1583. ATP-Binding Cassette (ABC) Tcdb:3.A.1.211.1 (MAR02386), EC 1.3.1.27
   ATP [cytosol] + decanoic acid [cytosol] + H2O [cytosol] => ADP [cytosol] + decanoic acid [extracellular] + H+ [cytosol] + Pi [cytosol]
   Genes: ABCA1
   Evidence: PMID 16858612
   MetaNetX MNXR105498 Closed in the default model.

1584. MAR00170
   heptylic acid [extracellular] => heptylic acid [cytosol]
   Genes: SLC27A6 or FABP3 or SLC27A1 or CD36 or SLC27A3 or FABP2 or FABP1 or FABP7 or FABP5 or SLC27A4 or FABP6 or FABP4 or FABP12 or FABP9 Closed in the default model.

1585. MAR00167
   hexanoic acid [extracellular] <=> hexanoic acid [cytosol]
   Genes: SLC27A6 or FABP3 or SLC27A1 or CD36 or SLC27A3 or FABP2 or FABP1 or FABP7 or FABP5 or SLC27A4 or FABP6 or FABP4 or FABP12 or FABP9

1586. MAR00176
   nonanoic acid [extracellular] => nonanoic acid [cytosol]
   Genes: SLC27A6 or FABP3 or SLC27A1 or CD36 or SLC27A3 or FABP2 or FABP1 or FABP7 or FABP5 or SLC27A4 or FABP6 or FABP4 or FABP12 or FABP9 Closed in the default model.

1587. MAR00173
   octanoic acid [extracellular] <=> octanoic acid [cytosol]
   Genes: SLC27A6 or FABP3 or SLC27A1 or CD36 or SLC27A3 or FABP2 or FABP1 or FABP7 or FABP5 or SLC27A4 or FABP6 or FABP4 or FABP12 or FABP9

1588. MAR00183
   undecylic acid [extracellular] => undecylic acid [cytosol]
   Genes: SLC27A6 or FABP3 or SLC27A1 or CD36 or SLC27A3 or FABP2 or FABP1 or FABP7 or FABP5 or SLC27A4 or FABP6 or FABP4 or FABP12 or FABP9 Closed in the default model.

1589. MAR00164
   valeric acid [extracellular] <=> valeric acid [cytosol]
   Genes: SLC27A6 or FABP3 or SLC27A1 or CD36 or SLC27A3 or FABP2 or FABP1 or FABP7 or FABP5 or SLC27A4 or FABP6 or FABP4 or FABP12 or FABP9

1590. MAR00440
   phytanic acid [extracellular] => phytanic acid [cytosol]

1591. MAR03478
   phytanic acid [cytosol] => phytanic acid [peroxisome]

1592. MAR00470
   ATP [cytosol] + bile-PC pool [cytosol] + H2O [cytosol] => ADP [cytosol] + bile-PC pool [extracellular] + H+ [cytosol] + Pi [cytosol]
   Genes: ABCB4
   Evidence: PMID 12663868, 16622704, 17404808
   MetaNetX MNXR102419

1593. MAR00770
   glucosylceramide pool [cytosol] <=> glucosylceramide pool [extracellular]
   Genes: GLTP

1594. Endocytosis of Glucosylceramide (MAR12055)
   ATP [Golgi apparatus] + glucosylceramide pool [extracellular] + H2O [Golgi apparatus] => ADP [Golgi apparatus] + glucosylceramide pool [Golgi apparatus] + H+ [Golgi apparatus] + Pi [Golgi apparatus] Closed in the default model.

1595. Vesicle Transport of Glucosylceramide from Golgi to Extracellular (MAR12054)
   glucosylceramide pool [Golgi apparatus] => glucosylceramide pool [extracellular] Closed in the default model.

1596. Endocytosis of Glucosylceramide (MAR12056)
   ATP [lysosome] + glucosylceramide pool [extracellular] + H2O [lysosome] => ADP [lysosome] + glucosylceramide pool [lysosome] + H+ [lysosome] + Pi [lysosome] Closed in the default model.

1597. MAR00769
   glucosylceramide pool [cytosol] <=> glucosylceramide pool [lysosome]

1598. MAR00782
   sphingosine-1-phosphate [cytosol] <=> sphingosine-1-phosphate [extracellular]
   MetaNetX MNXR100152

1599. MAR03858
   D-lactate [extracellular] + H+ [extracellular] => D-lactate [cytosol] + H+ [cytosol]
   Genes: SLC16A8 or SLC16A6 or SLC16A7 or SLC16A3 or SLC16A1 or SLC16A4 or SLC16A5

1600. MAR08513
   D-lactate [cytosol] + H+ [cytosol] => D-lactate [mitochondria] + H+ [mitochondria]
   Genes: SLC16A1
   MetaNetX MNXR97503 Closed in the default model.

1601. MAR03959
   O2- [cytosol] <=> O2- [extracellular]
   MetaNetX MNXR102089

1602. MAR03964
   ATP + H2O => ADP + H+ + Pi  (cytosol)
   Rhea 13066, 13065; KEGG R00086 Closed in the default model.

1603. MAR04062
   pyridoxal [cytosol] <=> pyridoxal [extracellular]
   Evidence: PMID 14977409, 4469603
   Rhea 28465, 28462; MetaNetX MNXR103370

1604. MAR04063
   pyridoxal-phosphate [cytosol] <=> pyridoxal-phosphate [extracellular]
   Evidence: PMID 14977409
   MetaNetX MNXR103359

1605. MAR04249
   xanthurenate [cytosol] <=> xanthurenate [extracellular]
   Evidence: PMID 18124509, 6027578
   MetaNetX MNXR105432

1606. MAR04432
   methylimidazoleacetic acid [cytosol] <=> methylimidazoleacetic acid [extracellular]
   MetaNetX MNXR94920

1607. MAR04847
   adenine [cytosol] => adenine [extracellular]
   Genes: SLC29A2
   Evidence: PMID 12838422, 168203, 3728675, 8438778, 12006583, 14747464, 16595656, 17187757, 17279066, 6778226, 7479738, 7419607, 1260500
   MetaNetX MNXR95445 Closed in the default model.

1608. MAR04848
   hypoxanthine [cytosol] <=> hypoxanthine [extracellular]
   Genes: SLC29A2
   Evidence: PMID 12838422, 168203, 3728675, 8438778, 12006583, 14747464, 16595656, 17187757, 17279066, 6778226, 7479738, 7419607, 1260500
   MetaNetX MNXR100749

1609. MAR04873
   NH3 [cytosol] => NH3 [extracellular]
   Genes: RHAG
   Evidence: PMID 3888072
   MetaNetX MNXR101951 Closed in the default model.

1610. MAR04882
   uracil [cytosol] <=> uracil [extracellular]
   Genes: SLC29A2
   Evidence: PMID 12838422, 168203, 3728675, 8438778, 12006583, 14747464, 16595656, 17187757, 17279066, 6778226, 7479738, 7419607, 1260500
   Rhea 27320, 27318; MetaNetX MNXR105147

1611. MAR04885
   H2O [cytosol] <=> H2O [extracellular]
   Genes: AQP6 or SLC5A1 or AQP8 or AQP10 or AQP5 or AQP7 or AQP3 or AQP2 or AQP4 or AQP1 or AQP7B
   Evidence: PMID 3888072, 4684694
   Rhea 29670, 29667; MetaNetX MNXR98641

1612. MAR04896
   O2 [cytosol] <=> O2 [extracellular]
   MetaNetX MNXR102090

1613. MAR04910
   3 Na+ [extracellular] + Pi [extracellular] => 3 Na+ [cytosol] + Pi [cytosol]
   Genes: SLC17A2 or SLC17A3 or SLC17A1 or SLC34A1 or SLC17A4 or SLC34A2
   Evidence: PMID 12750889, 12759754, 12806205, 12811560
   MetaNetX MNXR102874 Closed in the default model.

1614. MAR04911
   3 Na+ [extracellular] + 2 Pi [extracellular] => 3 Na+ [cytosol] + 2 Pi [cytosol]
   Genes: SLC20A1 or SLC20A2
   MetaNetX MNXR102875 Closed in the default model.

1615. MAR04912
   2 Na+ [extracellular] + Pi [extracellular] => 2 Na+ [cytosol] + Pi [cytosol]
   Genes: SLC20A1 or SLC20A2 or SLC34A3
   MetaNetX MNXR102876 Closed in the default model.

1616. MAR04919
   CO2 [cytosol] <=> CO2 [extracellular]
   Evidence: PMID 3888072, 911815
   MetaNetX MNXR96810

1617. MAR04938
   3 Na+ [extracellular] + succinate [extracellular] => 3 Na+ [cytosol] + succinate [cytosol]
   Genes: SLC13A3
   Evidence: PMID 12739168, 12915942
   MetaNetX MNXR104625 Closed in the default model.

1618. MAR04939
   2 Na+ [extracellular] + succinate [extracellular] => 2 Na+ [cytosol] + succinate [cytosol]
   Genes: SLC13A2
   MetaNetX MNXR104624

1619. MAR04947
   UTP [cytosol] <=> UTP [extracellular]
   Evidence: PMID 179827, 9305892
   MetaNetX MNXR105176

1620. MAR04948
   acetaldehyde [cytosol] <=> acetaldehyde [extracellular]
   MetaNetX MNXR95212

1621. MAR04949
   urea [cytosol] <=> urea [extracellular]
   Genes: AQP9 or SLC14A2 or SLC14A1
   Evidence: PMID 10505683, 10747366, 11546670, 12571750, 12856182, 8514890, 9124577
   Rhea 32802, 32799; MetaNetX MNXR105156

1622. MAR04969
   nicotinamide [cytosol] <=> nicotinamide [extracellular]
   Evidence: PMID 17928533
   MetaNetX MNXR101918

1623. MAR04980
   thymine [cytosol] => thymine [extracellular]
   Genes: SLC29A2
   Evidence: PMID 12838422, 168203, 3728675, 8438778, 12006583, 14747464, 16595656, 17187757, 17279066, 6778226, 7479738, 7419607, 1260500
   MetaNetX MNXR104853 Closed in the default model.

1624. MAR04985
   guanine [cytosol] => guanine [extracellular]
   Genes: SLC29A2
   Evidence: PMID 12838422, 168203, 3728675, 8438778, 12006583, 14747464, 16595656, 17187757, 17279066, 6778226, 7479738, 7419607, 1260500
   MetaNetX MNXR100465 Closed in the default model.

1625. MAR04990
   H2S [cytosol] <=> H2S [extracellular]
   MetaNetX MNXR105404

1626. MAR04993
   pyridoxine [cytosol] <=> pyridoxine [extracellular]
   Evidence: PMID 14977409
   Rhea 28473, 28470; MetaNetX MNXR103364

1627. MAR04994
   spermidine [cytosol] <=> spermidine [extracellular]
   Genes: SLC22A1
   Evidence: PMID 1526979
   Rhea 35042, 35039; MetaNetX MNXR104495

1628. MAR04996
   glucosamine [extracellular] => glucosamine [cytosol]
   Genes: SLC2A1 or SLC2A2 or SLC2A4
   Evidence: PMID 12750891
   MetaNetX MNXR100035

1629. MAR05000
   ethanol [cytosol] <=> ethanol [extracellular]
   Rhea 35270, 35267; MetaNetX MNXR97980

1630. MAR05002
   ribitol [cytosol] <=> ribitol [extracellular]
   Evidence: PMID 15234337
   MetaNetX MNXR103438

1631. MAR05005
   bilirubin [extracellular] + Na+ [extracellular] => bilirubin [cytosol] + Na+ [cytosol]
   Genes: CP
   Evidence: PMID 11023036, 1554704, 18021224, 4553030, 8725559
   MetaNetX MNXR105407 Closed in the default model.

1632. MAR05009
   NO [cytosol] <=> NO [extracellular]
   MetaNetX MNXR101998

1633. MAR05010
   pyridoxamine [cytosol] <=> pyridoxamine [extracellular]
   Evidence: PMID 14977409
   Rhea 28469, 28466; MetaNetX MNXR103358

1634. MAR05011
   methylglyoxal [cytosol] <=> methylglyoxal [extracellular]
   MetaNetX MNXR101755

1635. MAR05020
   D-3-amino-isobutanoate [cytosol] => D-3-amino-isobutanoate [extracellular]

1636. MAR05023
   NH4+ [cytosol] <=> NH4+ [extracellular]
   Genes: RHAG
   Rhea 28750, 28747; MetaNetX MNXR101951

1637. MAR05198
   albumin [cytosol] => albumin [extracellular]
   Evidence: PMID 15843442, 2396980, 3578517, 9160046 Closed in the default model.

1638. MAR05197
   albumin [extracellular] => albumin [lysosome]
   Evidence: PMID 15843442, 2396980, 3578517, 9160046 Closed in the default model.

1639. MAR05200
   antichymotrypsin [cytosol] <=> antichymotrypsin [extracellular]

1640. MAR05199
   antichymotrypsin [extracellular] => antichymotrypsin [lysosome] Closed in the default model.

1641. MAR05202
   antitrypsin [cytosol] => antitrypsin [extracellular]
   Evidence: PMID 12023832, 15843442, 2396980, 3578517, 7544533, 9160046 Closed in the default model.

1642. MAR05201
   antitrypsin [extracellular] => antitrypsin [lysosome]
   Evidence: PMID 12023832, 15843442, 2396980, 3578517, 7544533, 9160046 Closed in the default model.

1643. MAR05206
   apoA1 [cytosol] <=> apoA1 [extracellular]
   Evidence: PMID 15976321, 16680030
   MetaNetX MNXR105391

1644. MAR05204
   apoA1 [extracellular] => apoA1 [lysosome]
   Evidence: PMID 12006608 Closed in the default model.

1645. MAR05213
   fibrinogen [cytosol] <=> fibrinogen [extracellular]
   Evidence: PMID 10766195, 11460506, 18676163, 2695254

1646. MAR05212
   fibrinogen [extracellular] => fibrinogen [lysosome]
   Evidence: PMID 10766195, 11460506, 18676163, 2695254 Closed in the default model.

1647. MAR05215
   haptoglobin [cytosol] => haptoglobin [extracellular] Closed in the default model.

1648. MAR05214
   haptoglobin [extracellular] => haptoglobin [lysosome] Closed in the default model.

1649. MAR05216
   plasminogen [cytosol] => plasminogen [extracellular] Closed in the default model.

1650. MAR05217
   plasminogen [extracellular] => plasminogen [lysosome] Closed in the default model.

1651. MAR05219
   prothrombin [cytosol] => prothrombin [extracellular] Closed in the default model.

1652. MAR05218
   prothrombin [extracellular] => prothrombin [lysosome] Closed in the default model.

1653. MAR05221
   MAM00186c [cytosol] => MAM00186s [extracellular] Closed in the default model.

1654. MAR05220
   MAM00186s [extracellular] => MAM00186l [lysosome] Closed in the default model.

1655. MAR05231
   LPL [cytosol] => LPL [extracellular] Closed in the default model.

1656. MAR05232
   HDL remnant [extracellular] => HDL remnant [lysosome] Closed in the default model.

1657. MAR05236
   HDL [endoplasmic reticulum] => HDL [extracellular]

1658. MAR05237
   LDL remnant [extracellular] => LDL remnant [lysosome]

1659. MAR05240
   LDL [endoplasmic reticulum] => LDL [extracellular] Closed in the default model.

1660. MAR05246
   chylomicron remnant [extracellular] => chylomicron remnant [lysosome]
   Genes: LDLR Closed in the default model.

1661. MAR05295, EC 3.6.3.9
   ATP [cytosol] + H2O [cytosol] + K+ [extracellular] + Na+ [cytosol] => ADP [cytosol] + H+ [cytosol] + K+ [cytosol] + Na+ [extracellular] + Pi [cytosol]
   Genes: (ATP1B4 and FXYD2 and ATP1A1) or (ATP1A2 and ATP1B2 and FXYD2) or (ATP1A2 and ATP1B3 and FXYD2) or (ATP1B4 and ATP1A3 and FXYD2) or (ATP1A3 and FXYD2 and ATP1B1) or (ATP1A3 and ATP1B2 and FXYD2) or (ATP1B3 and ATP1A3 and FXYD2) or (ATP1B4 and ATP1A4 and FXYD2) or (ATP1A4 and FXYD2 and ATP1B1) or (ATP1B2 and ATP1A4 and FXYD2) or (ATP1B3 and ATP1A4 and FXYD2) or (FXYD2 and ATP1B1 and ATP1A1) or (ATP1B2 and FXYD2 and ATP1A1) or (ATP1B3 and FXYD2 and ATP1A1) or (ATP1A2 and ATP1B4 and FXYD2) or (ATP1A2 and FXYD2 and ATP1B1)
   Evidence: PMID 2835623, 6258180 Closed in the default model.

1662. MAR05296
   methanol [cytosol] <=> methanol [extracellular]
   Rhea 34874, 34871; MetaNetX MNXR101464

1663. MAR05303
   ATP [cytosol] <=> ATP [extracellular]
   Evidence: PMID 10913128, 11147574, 11557556, 12269403, 14613890, 15210701, 15958381, 17124168, 179827, 18697206, 3031070, 3244197, 9305892
   MetaNetX MNXR96140

1664. MAR05413
   H+ [extracellular] + Pi [extracellular] => H+ [cytosol] + Pi [cytosol]
   Genes: SLC20A1 or SLC20A2
   Rhea 29941, 29939; MetaNetX MNXR102872 Closed in the default model.

1665. MAR05429
   ATP [cytosol] + H2O [cytosol] + 2 K+ [extracellular] + 3 Na+ [cytosol] => ADP [cytosol] + H+ [cytosol] + 2 K+ [cytosol] + 3 Na+ [extracellular] + Pi [cytosol]
   Genes: (ATP1B4 and FXYD2 and ATP1A1) or (ATP1A2 and ATP1B2 and FXYD2) or (ATP1A2 and ATP1B3 and FXYD2) or (ATP1B4 and ATP1A3 and FXYD2) or (ATP1A3 and FXYD2 and ATP1B1) or (ATP1A3 and ATP1B2 and FXYD2) or (ATP1B3 and ATP1A3 and FXYD2) or (ATP1B4 and ATP1A4 and FXYD2) or (ATP1A4 and FXYD2 and ATP1B1) or (ATP1B2 and ATP1A4 and FXYD2) or (ATP1B3 and ATP1A4 and FXYD2) or (FXYD2 and ATP1B1 and ATP1A1) or (ATP1B2 and FXYD2 and ATP1A1) or (ATP1B3 and FXYD2 and ATP1A1) or (ATP1A2 and ATP1B4 and FXYD2) or (ATP1A2 and FXYD2 and ATP1B1)
   MetaNetX MNXR102073 Closed in the default model.

1666. MAR05430
   H+ [cytosol] + Na+ [extracellular] => H+ [extracellular] + Na+ [cytosol]
   Genes: SLC9A3 or SLC9A1 or SLC9A2 or SLC9A5 or SLC9A4 or SLC9A9
   MetaNetX MNXR101803 Closed in the default model.

1667. MAR05433
   K+ [cytosol] => K+ [extracellular]
   Genes: (ABCC8 and KCNJ8) or (ABCC9 and KCNJ8) or (ABCC8 and KCNJ11) or (ABCC9 and KCNJ11)
   MetaNetX MNXR100950 Closed in the default model.

1668. MAR05435
   2 Na+ [extracellular] + taurolithocholate [extracellular] => 2 Na+ [cytosol] + taurolithocholate [cytosol]
   Genes: SLC10A1 or SLC10A2
   Evidence: PMID 11076396, 11819755, 17404808, 6384004
   MetaNetX MNXR105481 Closed in the default model.

1669. MAR05436
   glycolithocholate [extracellular] + 2 Na+ [extracellular] => glycolithocholate [cytosol] + 2 Na+ [cytosol]
   Genes: SLC10A1 or SLC10A2
   Evidence: PMID 11076396, 11819755, 17404808, 6384004
   MetaNetX MNXR105482

1670. MAR05437
   2 Na+ [extracellular] + tauroursodeoxycholate [extracellular] => 2 Na+ [cytosol] + tauroursodeoxycholate [cytosol]
   Genes: SLC10A1 or SLC10A2
   Evidence: PMID 11076396, 11819755, 17404808, 6384004
   MetaNetX MNXR105483 Closed in the default model.

1671. MAR05438
   glycoursodeoxycholate [extracellular] + 2 Na+ [extracellular] => glycoursodeoxycholate [cytosol] + 2 Na+ [cytosol]
   Genes: SLC10A1 or SLC10A2
   Evidence: PMID 11076396, 11819755, 17404808, 6384004
   MetaNetX MNXR105484 Closed in the default model.

1672. MAR05440
   bilirubin [extracellular] => bilirubin [cytosol]
   Evidence: PMID 12883891, 12856180, 11023036, 1554704, 18021224, 4553030, 793184, 8725559, 8781017, 12739169
   MetaNetX MNXR96262 Closed in the default model.

1673. MAR05993
   citrate [extracellular] + H+ [extracellular] => citrate [cytosol] + H+ [cytosol]
   Rhea 32125, 32123; MetaNetX MNXR96746 Closed in the default model.

1674. MAR05994
   citrate [extracellular] + Na+ [extracellular] => citrate [cytosol] + Na+ [cytosol]
   Genes: SLC13A2 or SLC13A5
   MetaNetX MNXR96748 Closed in the default model.

1675. MAR05995
   citrate [extracellular] + 2 Na+ [extracellular] => citrate [cytosol] + 2 Na+ [cytosol]
   Genes: SLC13A2
   MetaNetX MNXR96749 Closed in the default model.

1676. MAR05996
   citrate [extracellular] + 3 Na+ [extracellular] => citrate [cytosol] + 3 Na+ [cytosol]
   Genes: SLC7A6 or SLC13A3
   Evidence: PMID 12739168, 12915942

1677. MAR05997
   citrate [extracellular] + 4 Na+ [extracellular] => citrate [cytosol] + 4 Na+ [cytosol]
   Genes: SLC13A5
   Evidence: PMID 12915942
   MetaNetX MNXR96751 Closed in the default model.

1678. MAR06057
   Na+ [extracellular] + Pi [extracellular] => Na+ [cytosol] + Pi [cytosol]
   Genes: SLC17A1
   Evidence: PMID 12811560
   MetaNetX MNXR102849 Closed in the default model.

1679. MAR06247
   prostaglandin F2alpha [extracellular] => prostaglandin F2alpha [cytosol]
   Genes: SLC22A2 or SLC22A3 or SLCO2A1 or SLC22A1
   Evidence: PMID 12883891, 12856180, 11023036, 1554704, 18021224, 4553030, 793184, 8725559, 8781017, 12739169
   Rhea 50989, 50988 Closed in the default model.

1680. MAR06252
   20-hydroxy-arachidonate [cytosol] => 20-hydroxy-arachidonate [extracellular]
   Evidence: PMID 12883891, 12856180, 11023036, 1554704, 18021224, 4553030, 793184, 8725559, 8781017, 12739169
   MetaNetX MNXR106235 Closed in the default model.

1681. MAR06266
   prostaglandin D2 [extracellular] => prostaglandin D2 [cytosol]
   Genes: SLCO2A1
   Evidence: PMID 12883891, 12856180, 11023036, 1554704, 18021224, 4553030, 793184, 8725559, 8781017, 12739169
   Rhea 50977, 50976; MetaNetX MNXR106245 Closed in the default model.

1682. MAR06406
   ATP [cytosol] + H2O [cytosol] + lipoic acid [extracellular] + 2 Na+ [extracellular] => ADP [cytosol] + H+ [cytosol] + lipoic acid [cytosol] + 2 Na+ [cytosol] + Pi [cytosol]
   Genes: SLC5A6
   Evidence: PMID 16415531
   MetaNetX MNXR101093 Closed in the default model.

1683. MAR06424
   alpha-tocotrienol [cytosol] <=> alpha-tocotrienol [extracellular]
   MetaNetX MNXR96147

1684. MAR06439
   gamma-tocotrienol [extracellular] => gamma-tocotrienol [cytosol] Closed in the default model.

1685. MAR06440
   gamma-tocotrienol [cytosol] => gamma-tocotrienol [endoplasmic reticulum] Closed in the default model.

1686. MAR06462
   gamma-tocopherol [cytosol] <=> gamma-tocopherol [extracellular]

1687. MAR06474
   alpha-tocopherol [cytosol] <=> alpha-tocopherol [extracellular]
   Genes: NPC1L1 and SCARB1
   MetaNetX MNXR96146

1688. MAR06512
   FAD [cytosol] <=> FAD [extracellular]
   Genes: MTREX or PHPT1 or MTMR1 or PLPP1 or TRNT1 or MTMR2 or SGPP1 or MTMR6 or PLPP2 or PLPP3 or SGPP2
   Evidence: PMID 14977409, 17466261
   MetaNetX MNXR99217

1689. MAR06516
   hydrogen-cyanide [cytosol] <=> hydrogen-cyanide [extracellular]
   MetaNetX MNXR96957

1690. MAR06628
   retinol [extracellular] => retinol [cytosol]
   Genes: (RBP1 and STRA6 and RBP4) or (RBP2 and STRA6 and RBP4)

1691. MAR06629
   retinol [cytosol] <=> retinol [endoplasmic reticulum]

1692. MAR07109
   benzo[a]pyrene [extracellular] => benzo[a]pyrene [cytosol] Closed in the default model.

1693. MAR07111
   naphthalene [extracellular] => naphthalene [cytosol] Closed in the default model.

1694. MAR07113
   aflatoxin B1 [extracellular] => aflatoxin B1 [cytosol] Closed in the default model.

1695. MAR07115
   trichloroethene [extracellular] => trichloroethene [cytosol] Closed in the default model.

1696. MAR07117
   bromobenzene [extracellular] => bromobenzene [cytosol] Closed in the default model.

1697. MAR07119
   7,12-dimethylbenz[a]anthracene [extracellular] => 7,12-dimethylbenz[a]anthracene [cytosol] Closed in the default model.

1698. MAR07121
   4-(n-nitrosomethylamino)-1-(3-pyridyl)-1-butanone [extracellular] => 4-(n-nitrosomethylamino)-1-(3-pyridyl)-1-butanone [cytosol] Closed in the default model.

1699. MAR07123
   1-nitronaphthalene [extracellular] => 1-nitronaphthalene [cytosol] Closed in the default model.

1700. MAR07125
   1,1-dichloroethylene [extracellular] => 1,1-dichloroethylene [cytosol] Closed in the default model.

1701. MAR07127
   1,2-dibromoethane [extracellular] => 1,2-dibromoethane [cytosol] Closed in the default model.

1702. MAR07223
   heparan sulfate proteoglycan [Golgi apparatus] => heparan sulfate proteoglycan [extracellular]
   MetaNetX MNXR100739